1777880.0 (lanl/friendlyNets): Sulfur metabolism
Organism: Streptococcus sp. DD12
3 reactions and 1 gene.
The model file names no subsystems; reactions are grouped by the subsystem or pathway that their identifiers have in BiGG, VMH, KEGG or MetaCyc, so a group may be only a fragment of its pathway.

reaction | equation | compartment | EC | gene rule | PMID
adenosine 3',5'-bisphosphate,sulfite:oxidized-thioredoxin oxidoreductase (3'-phosphoadenosine-5'-phosphosulfate -forming) | 3-phosphoadenylylsulfate + trdrd -> Adenosine 3-5-bisphosphate + H+ + Sulfite + trdox | cytosol | 1.8.4.8 | WP_066914955.1 | -
Sulfite:oxygen oxidoreductase | H2O + O2 + Sulfite -> H2O2 + Sulfate + H+ | cytosol | 1.8.3.1 | - | -
hydrogen-sulfide:flavocytochrome c oxidoreductase | 2 Cytochrome c3+ + H2S -> S + H+ + 2 Cytochrome c2+ | cytosol | 1.8.2.3 | - | -